# Nicotinate and nicotinamide metabolism - Wolbachia endosymbiont of Zaprionus tsacasi
KEGG pathway wezt00760
Organism: Wolbachia endosymbiont of Zaprionus tsacasi (Prokaryotes > Bacteria > Alphaproteobacteria > Wolbachia)
Projected from a reference pathway through KEGG orthologs, so not all of it need apply to this organism.
Only part of this genome's gene assignments is listed here.
Class: Metabolism > Metabolism of cofactors and vitamins

## Reactions
  Nicotinate D-ribonucleotide => Nicotinate D-ribonucleoside. Nicotinate D-ribonucleotide + H2O <=> Nicotinate D-ribonucleoside + Orthophosphate (R03346, EC 3.1.3.5). Catalysed by 5'/3'-nucleotidase: surE (R0F63_02170).
  Nicotinamide D-ribonucleotide => Nicotinamide-beta-riboside. Nicotinamide D-ribonucleotide + H2O <=> Nicotinamide-beta-riboside + Orthophosphate (R02323, EC 3.1.3.5). Catalysed by 5'/3'-nucleotidase: surE.
